Purine metabolism in Glaciecola nitratireducens (strain JCM 12485 / KCTC 12276 / FR1064)
Subsystem of Path2Models BMID000000141730, a genome-scale metabolic model of Glaciecola nitratireducens (strain JCM 12485 / KCTC 12276 / FR1064). It holds 82 reactions and 112 genes.
The model assigns no subsystems; reactions are grouped by the KEGG pathway of their KEGG reaction, so a group may be only a fragment of its pathway. Arrows are two-way because the pipeline did not curate directions.

reaction | equation | compartment | EC | gene rule | PMID
MNXR4545_i: ATP:pyruvate 2-O-phosphotransferase | pyruvate + ATP <-> H(+) + ADP + phosphoenolpyruvate | intracellular | 2.7.1.40 | GNIT_2113 or GNIT_1020 or GNIT_1617 or GNIT_3372 or MetaCyc_GJU2_2113_MONOMER | -
MNXR59149_i: GTP:pyruvate 2-O-phosphotransferase | H(+) + pyruvate + GTP <-> H(+) + GDP(2-) + phosphoenolpyruvate | intracellular | 2.7.1.40 | GNIT_2113 or GNIT_1020 | -
MNXR55888_i: 2'-Deoxyguanosine 5'-diphosphate:oxidized-thioredoxin 2'-oxidoreductase | thioredoxin + GDP(2-) <-> thioredoxin disulfide + H2O + dGDP | intracellular | 1.17.4.1 | GNIT_1772 or GNIT_1773 | -
MNXR55214_i: ATP:dGMP phosphotransferase | dGDP + ADP <-> ATP + dGMP(2-) | intracellular | 2.7.4.12, 2.7.4.8 | GNIT_0211 | -
MNXR3881_i: 2'-Deoxyguanosine 5'-monophosphate phosphohydrolase | H2O + dGMP(2-) <-> 2'-deoxyguanosine + phosphate | intracellular | 3.1.3.2, 3.1.3.31, 3.1.3.5, 3.1.3.6, 3.6.1.11 | GNIT_1742 | -
MNXR3905_i: dGTP triphosphohydrolase | H2O + dGTP(3-) <-> H(+) + triphosphate(4-) + 2'-deoxyguanosine | intracellular | 3.1.5.1 | GNIT_1741 or MetaCyc_GJU2_1741_MONOMER | -
MNXR1527_i: ATP:deoxyguanosine 5'-phosphotransferase | H(+) + dGMP(2-) + ADP <-> ATP + 2'-deoxyguanosine | intracellular | 2.7.1.113, 2.7.1.74 | GNIT_1742 | -
MNXR4525_i: Deoxyguanosine:orthophosphate ribosyltransferase | guanine + 2-deoxy-alpha-D-ribose 1-phosphate(2-) <-> 2'-deoxyguanosine + phosphate | intracellular | 2.4.2.1, 2.4.2.4 | - | -
MNXR3894_i: 2'-Deoxyguanosine 5'-triphosphate diphosphohydrolase | H2O + dGTP(3-) <-> H(+) + diphosphate(3-) + dGMP(2-) | intracellular | 3.5.4.25, 3.6.1.-, 3.6.1.19, 3.6.1.23, 3.6.1.55, 3.6.1.56 | GNIT_0978 | -
MNXR55597_i: 5-phosphoribosylamine:diphosphate phospho-alpha-D-ribosyltransferase (glutamate-amidating) | H2O + L-glutamine zwitterion + 5-phosphoribosyl diphosphate <-> diphosphate(3-) + 5-phosphonato-D-ribosylaminium(1-) + L-glutamate | intracellular | 2.4.2.14 | GNIT_1448 or MetaCyc_GJU2_3550_MONOMER or MetaCyc_GJU2_1448_MONOMER | -
MNXR32727_i: Xanthosine-5'-phosphate:L-glutamine amido-ligase (AMP-forming) | H2O + 5'-xanthylate(2-) + ATP + L-glutamine zwitterion <-> 2 H(+) + diphosphate(3-) + GMP(3-) + AMP + L-glutamate | intracellular | 6.3.4.1, 6.3.5.2 | GNIT_1036 or MetaCyc_GJU2_1008_MONOMER or MetaCyc_GJU2_1036_MONOMER | -
MNXR55855_i: 5'-Phosphoribosylformylglycinamide:L-glutamine amido-ligase (ADP-forming) | H2O + ATP + L-glutamine zwitterion + N(2)-formyl-N(1)-(5-phospho-D-ribosyl)glycinamide(2-) <-> H(+) + 2-(Formamido)-N1-(5-prime-phosphoribosyl)acetamidine + ADP + L-glutamate + phosphate | intracellular | 6.3.5.3 | GNIT_2428 or MetaCyc_GJU2_2428_MONOMER | -
MNXR55853_i: 2-(Formamido)-N1-(5-phosphoribosyl)acetamidine cyclo-ligase (ADP-forming) | H(+) + ATP + 2-(Formamido)-N1-(5-prime-phosphoribosyl)acetamidine <-> H(+) + 5-amino-1-(5-phosphonato-D-ribosyl)imidazol-3-ium + ADP + phosphate | intracellular | 6.3.3.1 | GNIT_1756 or MetaCyc_GJU2_1756_MONOMER | -
MNXR590_i: 5-amino-1-(5-phospho-D-ribosyl)imidazole:carbon-dioxide ligase (ADP-forming) | 2 H(+) + 5-carboxylatoamino-1-(5-O-phosphonato-D-ribosyl)imidazole(3-) + ADP + phosphate <-> ATP + 5-amino-1-(5-phosphonato-D-ribosyl)imidazol-3-ium + bicarbonate | intracellular | 6.3.4.18 | GNIT_0614 or MetaCyc_GJU2_614_MONOMER | -
MNXR592_i: 1-(5-phospho-D-ribosyl)-5-amino-4-imidazolecarboxylate carboxy-lyase | 2 H(+) + 5-amino-1-(5-phosphonato-D-ribosyl)imidazole-4-carboxylate <-> CO(2) + 5-amino-1-(5-phosphonato-D-ribosyl)imidazol-3-ium | intracellular | 4.1.1.21 | MetaCyc_GJU2_613_MONOMER | -
MNXR1064_i: ATP:carbamate phosphotransferase | 2 H(+) + carbamoyl phosphate(2-) + ADP <-> CO(2) + NH4(+) + ATP | intracellular | 2.7.2.2 | - | -
MNXR1403_i: Deoxyadenosine aminohydrolase | H(+) + H2O + 2'-deoxyadenosine <-> NH4(+) + 2'-deoxyinosine | intracellular | 3.5.4.17, 3.5.4.4 | GNIT_0078 or GNIT_1752 or MetaCyc_GJU2_78_MONOMER or MetaCyc_GJU2_1752_MONOMER | -
MNXR4527_i: Deoxyinosine:orthophosphate ribosyltransferase | hypoxanthine + 2-deoxy-alpha-D-ribose 1-phosphate(2-) <-> phosphate + 2'-deoxyinosine | intracellular | 2.4.2.1, 2.4.2.4 | - | -
MNXR466_i: Adenosine aminohydrolase | H(+) + H2O + adenosine <-> NH4(+) + inosine | intracellular | 3.5.4.4 | GNIT_0078 or GNIT_1752 or MetaCyc_GJU2_78_MONOMER or MetaCyc_GJU2_1752_MONOMER | -
MNXR3873_i: Inosine 5'-monophosphate phosphohydrolase | inosine + phosphate <-> IMP(2-) + H2O | intracellular | 3.1.3.1, 3.1.3.31, 3.1.3.5 | GNIT_1742 or MetaCyc_GJU2_633_MONOMER | -
MNXR54990_i: IMP:L-aspartate ligase (GDP-forming) | H(+) + IMP(2-) + L-aspartate(1-) + GTP <-> 2 H(+) + GDP(2-) + N(6)-(1,2-dicarboxylatoethyl)-AMP(4-) + phosphate | intracellular | 6.3.4.4 | GNIT_0626 or MetaCyc_GJU2_626_MONOMER | -
MNXR514_i: N6-(1,2-dicarboxyethyl)AMP AMP-lyase (fumarate-forming) | AMP + fumarate(2-) <-> N(6)-(1,2-dicarboxylatoethyl)-AMP(4-) | intracellular | 4.3.2.2 | GNIT_2131 or MetaCyc_GJU2_2131_MONOMER | -
MNXR55568_i: ATP:GMP phosphotransferase | H(+) + GMP(3-) + ATP <-> GDP(2-) + ADP | intracellular | 2.7.4.8 | GNIT_0211 or MetaCyc_GJU2_211_MONOMER | -
MNXR59154_i: polyribonucleotide:phosphate guanylyltransferase | A 3'-phosphopolynucleotide + phosphate <-> GDP(2-) + A 3'-phosphopolynucleotide | intracellular | 2.7.7.8 | GNIT_2062 | -
MNXR59152_i: polyribonucleotide:phosphate adenylyltransferase | A 3'-phosphopolynucleotide + phosphate <-> A 3'-phosphopolynucleotide + ADP | intracellular | 2.7.7.8 | GNIT_2062 | -
MNXR59150_i: ATP:polynucleotide adenylyltransferase | ATP + A 3'-phosphopolynucleotide <-> diphosphate(3-) + A 3'-phosphopolynucleotide | intracellular | 2.7.7.19, 2.7.7.48, 2.7.7.6 | GNIT_0212 or GNIT_0659 or GNIT_3043 or GNIT_3044 | -
MNXR59156_i: GTP:RNA guanylyltransferase (DNA-directed) | A 3'-phosphopolynucleotide + GTP <-> diphosphate(3-) + A 3'-phosphopolynucleotide | intracellular | 2.7.7.48, 2.7.7.6 | GNIT_0212 or GNIT_0659 or GNIT_3043 or GNIT_3044 | -
MNXR14582_i: Deoxyadenosine 5'-triphosphate:DNA deoxynucleotidyltransferase (DNA-directed) | diphosphate(3-) + DNA <-> dATP + DNA | intracellular | 2.7.7.7 | GNIT_0002 or GNIT_0015 or GNIT_0846 or GNIT_1709 or GNIT_1737 or GNIT_2078 or GNIT_2443 or GNIT_2778 or GNIT_3639 | -
MNXR55765_i: ATP:dADP phosphotransferase | ATP + dADP <-> dATP + ADP | intracellular | 2.7.4.6 | GNIT_1020 or GNIT_2113 or MetaCyc_GJU2_1020_MONOMER | -
MNXR59224_i: dATP:pyruvate 2-O-phosphotransferase | pyruvate + dATP <-> H(+) + dADP + phosphoenolpyruvate | intracellular | 2.7.1.40 | GNIT_2113 or GNIT_1020 | -
MNXR55886_i: 2'-Deoxyadenosine 5'-diphosphate:oxidized-thioredoxin 2'-oxidoreductase | thioredoxin + ADP <-> thioredoxin disulfide + H2O + dADP | intracellular | 1.17.4.1 | GNIT_1772 or GNIT_1773 or MetaCyc_GJU2_1772_MONOMER or MetaCyc_GJU2_1773_MONOMER | -
MNXR55198_i: ATP:dAMP phosphotransferase | dADP + ADP <-> ATP + dAMP | intracellular | 2.7.4.11, 2.7.4.3 | GNIT_1145 | -
MNXR3879_i: 2'-Deoxyadenosine 5'-monophosphate phosphohydrolase | H2O + dAMP <-> 2'-deoxyadenosine + phosphate | intracellular | 3.1.3.5 | GNIT_1742 | -
MNXR1405_i: ATP:deoxyadenosine 5'-phosphotransferase | H(+) + dAMP + ADP <-> ATP + 2'-deoxyadenosine | intracellular | 2.7.1.74, 2.7.1.76 | GNIT_1742 | -
MNXR4523_i: Deoxyadenosine:orthophosphate ribosyltransferase | adenine + 2-deoxy-alpha-D-ribose 1-phosphate(2-) <-> 2'-deoxyadenosine + phosphate | intracellular | 2.4.2.1, 2.4.2.4 | - | -
MNXR59293_i: dGTP:pyruvate 2-O-phosphotransferase | pyruvate + dGTP(3-) <-> H(+) + dGDP + phosphoenolpyruvate | intracellular | 2.7.1.40 | GNIT_2113 or GNIT_1020 | -
MNXR55762_i: ATP:dGDP phosphotransferase | H(+) + ATP + dGDP <-> dGTP(3-) + ADP | intracellular | 2.7.4.6 | GNIT_1020 or GNIT_2113 or MetaCyc_GJU2_1020_MONOMER | -
MNXR14583_i: Deoxyguanosine 5'-triphosphate:DNA deoxynucleotidyltransferase (DNA-directed) | diphosphate(3-) + DNA <-> dGTP(3-) + DNA | intracellular | 2.7.7.7 | GNIT_0002 or GNIT_0015 or GNIT_0846 or GNIT_1709 or GNIT_1737 or GNIT_2078 or GNIT_2443 or GNIT_2778 or GNIT_3639 | -
MNXR54984_i: AMP:diphosphate phospho-D-ribosyltransferase | adenine + 5-phosphoribosyl diphosphate <-> diphosphate(3-) + AMP | intracellular | 2.4.2.7, 2.4.2.8 | GNIT_1141 or MetaCyc_GJU2_1141_MONOMER | -
MNXR2788_i: Xanthosine-5'-phosphate:ammonia ligase (AMP-forming) | 2 H(+) + diphosphate(3-) + GMP(3-) + AMP <-> NH4(+) + 5'-xanthylate(2-) + ATP | intracellular | 6.3.4.1, 6.3.5.2 | GNIT_1036 or MetaCyc_GJU2_1008_MONOMER | -
MNXR3100_i: IMP:NAD+ oxidoreductase | H(+) + NADH(2-) + 5'-xanthylate(2-) <-> IMP(2-) + H2O + NAD(+) | intracellular | 1.1.1.205 | GNIT_1035 or MetaCyc_GJU2_1035_MONOMER | -
MNXR3904_i: Inosine 5'-triphosphate pyrophosphohydrolase | H2O + ITP(3-) <-> H(+) + diphosphate(3-) + IMP(2-) | intracellular | 3.6.1.-, 3.6.1.19, 3.6.1.8 | GNIT_0725 or GNIT_0978 | -
MNXR3099_i: IMP 1,2-hydrolase (decyclizing) | IMP(2-) + H2O <-> 5-formamido-1-(5-phospho-D-ribosyl)imidazole-4-carboxamide(2-) | intracellular | 2.1.2.3, 3.5.4.10 | GNIT_3458 or MetaCyc_GJU2_3458_MONOMER | -
MNXR588_i: 10-Formyltetrahydrofolate:5'-phosphoribosyl-5-amino-4-imidazolecarboxamide formyltransferase | 10-formyltetrahydrofolate(2-) + 5-amino-1-(5-phospho-D-ribosyl)imidazole-4-carboxamide(2-) <-> 5-formamido-1-(5-phospho-D-ribosyl)imidazole-4-carboxamide(2-) + (6S)-5,6,7,8-tetrahydrofolate | intracellular | 2.1.2.3 | GNIT_3458 or GNIT_1755 or GNIT_1963 or MetaCyc_GJU2_3458_MONOMER | -
MNXR589_i: 5-formaminoimidazole-4-carboxamide-1-beta-D-ribofuranosyl 5'-monophosphate synthetase | ATP + 5-amino-1-(5-phospho-D-ribosyl)imidazole-4-carboxamide(2-) + formate <-> 5-formamido-1-(5-phospho-D-ribosyl)imidazole-4-carboxamide(2-) + ADP + phosphate | intracellular | 6.3.4.- | GNIT_3458 | -
MNXR2551_i: 10-Formyltetrahydrofolate:5'-phosphoribosylglycinamide formyltransferase | H(+) + N(2)-formyl-N(1)-(5-phospho-D-ribosyl)glycinamide(2-) + (6S)-5,6,7,8-tetrahydrofolate <-> 10-formyltetrahydrofolate(2-) + N(1)-(5-phospho-D-ribosyl)glycinamide(1-) | intracellular | 2.1.2.2 | GNIT_1755 or GNIT_1963 or GNIT_3458 or MetaCyc_GJU2_1755_MONOMER or MetaCyc_GJU2_1963_MONOMER | -
MNXR4421_i: 5-Phospho-D-ribosylamine:glycine ligase (ADP-forming) | H(+) + N(1)-(5-phospho-D-ribosyl)glycinamide(1-) + ADP + phosphate <-> glycine + ATP + 5-phosphonato-D-ribosylaminium(1-) | intracellular | 6.3.4.13 | GNIT_3459 or MetaCyc_GJU2_3459_MONOMER | -
MNXR55640_i: IMP:diphosphate phospho-D-ribosyltransferase | hypoxanthine + 5-phosphoribosyl diphosphate <-> diphosphate(3-) + IMP(2-) | intracellular | 2.4.2.8 | MetaCyc_GJU2_1681_MONOMER | -
MNXR4764_i: ATP:sulfate adenylyltransferase | H(+) + ATP + sulfate <-> diphosphate(3-) + adenosine 5'-phosphosulfate | intracellular | 2.7.7.4 | GNIT_1186 or GNIT_1189 or MetaCyc_GJU2_1186_MONOMER or MetaCyc_GJU2_1189_MONOMER | -
MNXR513_i: ATP:adenylylsulfate 3'-phosphotransferase | H(+) + 3'-phosphoadenosine-5'-phosphosulfate + ADP <-> adenosine 5'-phosphosulfate + ATP | intracellular | 2.7.1.25 | GNIT_1188 or GNIT_1187 or GNIT_3482 or MetaCyc_GJU2_1188_MONOMER | -
MNXR3897_i: GTP diphosphohydrolase (diphosphate-forming) | H2O + GTP <-> H(+) + diphosphate(3-) + GMP(3-) | intracellular | 3.5.4.25, 3.6.1.19, 3.6.1.55, 3.6.1.8, 3.6.1.9 | GNIT_0725 or GNIT_0978 | -
MNXR3882_i: Guanosine 5'-monophosphate phosphohydrolase | guanosine + phosphate <-> GMP(3-) + H2O | intracellular | 3.1.3.1, 3.1.3.2, 3.1.3.25, 3.1.3.31, 3.1.3.5, 3.1.3.6, 3.6.1.11 | GNIT_1742 or MetaCyc_GJU2_633_MONOMER | -
MNXR55611_i: GMP:diphosphate 5-phospho-alpha-D-ribosyltransferase | guanine + 5-phosphoribosyl diphosphate <-> diphosphate(3-) + GMP(3-) | intracellular | 2.4.2.22, 2.4.2.7, 2.4.2.8 | GNIT_1141 or MetaCyc_GJU2_1681_MONOMER | -
MNXR3896_i: XTP pyrophosphohydrolase | H(+) + diphosphate(3-) + 5'-xanthylate(2-) <-> XTP(3-) + H2O | intracellular | 3.6.1.-, 3.6.1.19 | GNIT_0978 | -
MNXR3901_i: ATP diphosphohydrolase (diphosphate-forming) | H2O + ATP <-> H(+) + diphosphate(3-) + AMP | intracellular | 3.6.1.8, 6.5.1.1, 6.5.1.3 | GNIT_0725 | -
MNXR55792_i: 2'-Deoxyinosine-5'-triphosphate pyrophosphohydrolase | dITP + H2O <-> H(+) + diphosphate(3-) + dIMP | intracellular | 3.6.1.-, 3.6.1.19 | GNIT_0978 | -
MNXR54985_i: 1-(5'-Phosphoribosyl)-5-amino-4-imidazolecarboxamide:pyrophosphate phosphoribosyltransferase | 5-phosphoribosyl diphosphate + 5-amino-4-imidazolecarboxyamide <-> diphosphate(3-) + 5-amino-1-(5-phospho-D-ribosyl)imidazole-4-carboxamide(2-) | intracellular | 2.4.2.7 | GNIT_1141 | -
MNXR515_i: 1-(5'-Phosphoribosyl)-5-amino-4-(N-succinocarboxamide)-imidazole AMP-lyase | (2S)-2-[5-amino-1-(5-O-phosphonato-beta-D-ribosyl)imidazole-4-carboxamido]succinate <-> 5-amino-1-(5-phospho-D-ribosyl)imidazole-4-carboxamide(2-) + fumarate(2-) | intracellular | 4.3.2.2 | GNIT_2131 or MetaCyc_GJU2_2131_MONOMER | -
MNXR2843_i: GTP diphosphate-lyase (cyclizing; 3',5'-cyclic-GMP-forming) | diphosphate(3-) + 3',5'-cyclic GMP(1-) <-> GTP | intracellular | 4.6.1.1, 4.6.1.2 | MetaCyc_GJU2_436_MONOMER | -
MNXR55843_i: guanosine-3',5'-bis(diphosphate) 3'-diphosphohydrolase | H(+) + guanosine 3',5'-bis(diphosphate) + H2O <-> diphosphate(3-) + GDP(2-) | intracellular | 3.1.7.2 | MetaCyc_GJU2_724_MONOMER | -
MNXR55757_i: ATP:GDP phosphotransferase | H(+) + GTP + ADP <-> ATP + GDP(2-) | intracellular | 2.7.4.6, 2.7.4.8 | GNIT_1020 or GNIT_2113 | -
MNXR55786_i: GTP phosphohydrolase | H(+) + H2O + GTP <-> H(+) + GDP(2-) + phosphate | intracellular | 3.6.1.15, 3.6.1.3, 3.6.1.5, 3.6.5.-, 3.6.5.1, 3.6.5.2, 3.6.5.3, 3.6.5.4, 3.6.5.5, 3.6.5.6, 3.6.5.n1 | MetaCyc_GJU2_677_MONOMER or MetaCyc_GJU2_1624_MONOMER or MetaCyc_GJU2_3039_MONOMER or MetaCyc_GJU2_3040_MONOMER | -
MNXR3054_i: hypoxanthine:NAD+ oxidoreductase | H2O + hypoxanthine + NAD(+) <-> H(+) + NADH(2-) + 9H-xanthine | intracellular | 1.1.1.204, 1.17.1.4 | - | -
MNXR3872_i: Xanthosine 5'-phosphate phosphohydrolase | H2O + 5'-xanthylate(2-) <-> xanthosine + phosphate | intracellular | 3.1.3.5 | GNIT_1742 or MetaCyc_GJU2_633_MONOMER | -
MNXR4526_i: inosine:phosphate alpha-D-ribosyltransferase | hypoxanthine + alpha-D-ribose 1-phosphate(2-) <-> inosine + phosphate | intracellular | 2.4.2.1, 2.4.2.15, 2.4.2.44 | - | -
MNXR55861_i: ATP:D-ribose-5-phosphate diphosphotransferase | H(+) + AMP + 5-phosphoribosyl diphosphate <-> ATP + D-ribose 5-phosphate | intracellular | 2.7.6.1 | GNIT_2146 or MetaCyc_GJU2_2146_MONOMER | -
MNXR55844_i: D-Ribose 1,5-phosphomutase | alpha-D-ribose 1-phosphate(2-) <-> D-ribose 5-phosphate | intracellular | 5.4.2.2, 5.4.2.7 | GNIT_1628 | -
MNXR54983_i: ADP-ribose ribophosphohydrolase | H2O + ADP-D-ribose <-> 2 H(+) + AMP + D-ribose 5-phosphate | intracellular | 3.6.1.-, 3.6.1.13, 3.6.1.21, 3.6.1.53 | GNIT_2884 or GNIT_3481 or MetaCyc_GJU2_3481_MONOMER or MetaCyc_GJU2_2884_MONOMER | -
MNXR4425_i: 1-(5-Phosphoribosyl)-5-amino-4-carboxyimidazole:L-aspartate ligase (ADP-forming) | H(+) + (2S)-2-[5-amino-1-(5-O-phosphonato-beta-D-ribosyl)imidazole-4-carboxamido]succinate + ADP + phosphate <-> ATP + L-aspartate(1-) + 5-amino-1-(5-phosphonato-D-ribosyl)imidazole-4-carboxylate | intracellular | 6.3.2.6 | GNIT_1769 or MetaCyc_GJU2_1769_MONOMER | -
MNXR591_i: 5-carboxyamino-1-(5-phospho-D-ribosyl)imidazole carboxymutase | 5-amino-1-(5-phosphonato-D-ribosyl)imidazole-4-carboxylate <-> 5-carboxylatoamino-1-(5-O-phosphonato-D-ribosyl)imidazole(3-) | intracellular | 5.4.99.18 | GNIT_0613 or MetaCyc_GJU2_613_MONOMER | -
MNXR883_i: ATP:ADP phosphatransferase | ATP + ADP <-> ATP + ADP | intracellular | 2.4.2.12, 2.7.4.6, 3.6.4.10 | GNIT_1020 or GNIT_2113 | -
MNXR479_i: ATP:AMP phosphotransferase | AMP + ATP <-> 2 ADP | intracellular | 2.7.4.3 | GNIT_1145 or MetaCyc_GJU2_1145_MONOMER | -
MNXR55766_i: ATP:IDP phosphotransferase | H(+) + ATP + IDP <-> ITP(3-) + ADP | intracellular | 2.7.4.6 | GNIT_1020 | -
MNXR55609_i: guanosine 3'-diphosphate 5'-triphosphate 5'-phosphohydrolase | 2 H(+) + guanosine 3',5'-bis(diphosphate) + phosphate <-> H(+) + guanosine 3'-diphosphate 5'-triphosphate + H2O | intracellular | 3.6.1.11, 3.6.1.40 | GNIT_0607 or GNIT_2726 or MetaCyc_GJU2_607_MONOMER | -
MNXR55610_i: ATP:GTP 3'-diphosphotransferase | H(+) + AMP + guanosine 3'-diphosphate 5'-triphosphate <-> ATP + GTP | intracellular | 2.7.6.5 | GNIT_0724 or MetaCyc_GJU2_213_MONOMER or MetaCyc_GJU2_724_MONOMER | -
MNXR734_i: P1,P4-bis(5'-adenosyl)-tetraphosphate nucleotidebisphosphohydrolase | 2 H(+) + 2 ADP <-> P(1),P(4)-bis(5'-adenosyl) tetraphosphate(4-) + H2O | intracellular | 3.6.1.41 | GNIT_0695 or MetaCyc_GJU2_695_MONOMER | -
MNXR892_i: ATP phosphohydrolase | H2O + ATP <-> H(+) + ADP + phosphate | intracellular | 3.6.3.6 | GNIT_0725 or MetaCyc_GJU2_903_MONOMER or MetaCyc_GJU2_1204_MONOMER or MetaCyc_GJU2_1825_MONOMER or MetaCyc_GJU2_1905_MONOMER or MetaCyc_GJU2_3012_MONOMER or MetaCyc_GJU2_3660_MONOMER or MetaCyc_GJU2_978_MONOMER or MetaCyc_GJU2_608_MONOMER or MetaCyc_GJU2_2888_MONOMER or MetaCyc_GJU2_2944_MONOMER or MetaCyc_GJU2_3063_MONOMER or MetaCyc_GJU2_2071_MONOMER or MetaCyc_GJU2_296_MONOMER | -
MNXR55758_i: ATP:dIDP phosphotransferase | dIDP + ATP <-> dITP + ADP | intracellular | 2.7.4.6 | GNIT_1020 | -
MNXR486_i: ATP:adenosine 5'-phosphotransferase | H(+) + AMP + ADP <-> adenosine + ATP | intracellular | 2.7.1.20, 2.7.1.74 | GNIT_1742 | -
MNXR3880_i: Adenosine 5'-monophosphate phosphohydrolase | adenosine + phosphate <-> AMP + H2O | intracellular | 3.1.3.1, 3.1.3.2, 3.1.3.31, 3.1.3.5, 3.1.3.6, 3.6.1.11, 3.6.1.5, 3.6.1.9 | GNIT_1742 or MetaCyc_GJU2_633_MONOMER | -
MNXR4522_i: Adenosine:phosphate alpha-D-ribosyltransferase | adenosine + phosphate <-> adenine + alpha-D-ribose 1-phosphate(2-) | intracellular | 2.4.2.1, 2.4.2.28 | - | -
MNXR4524_i: guanosine:phosphate alpha-D-ribosyltransferase | guanine + alpha-D-ribose 1-phosphate(2-) <-> guanosine + phosphate | intracellular | 2.4.2.1, 2.4.2.15 | - | -